Alanine and aspartate metabolism in Homo sapiens
Subsystem of 121114_Recon2betaRecon (opencobra/cobratoolbox), a genome-scale metabolic model of Homo sapiens. It holds 16 reactions and 15 genes.

1. alanine-glyoxylate transaminase (irreversible), mitochondrial (AGTim), EC 2.6.1.44
   L-alanine + glyoxylate -> pyruvate + Glycine  (mitochondrion)
   Genes: (AGXT2) or (ETNPPL)
   Evidence: PMID 15240345, 9038835, 9783918

2. alanine-glyoxylate transaminase (irreversible), (peroxisomal) (AGTix), EC 2.6.1.44
   L-alanine + glyoxylate -> glycine + pyruvate  (peroxisome)
   Genes: AGXT
   Evidence: PMID 1703535, 9038835, 9783918

3. L-asparaginase (mitochondrial) (ASNNm), EC 3.5.1.1
   H2O + L-asparagine -> L-aspartate(1-) + Ammonium  (mitochondrion)
   Genes: ASRGL1
   Evidence: PMID 11984834

4. aspartate N-acetyltransferase, mitochondrial (ASPNATm), EC 2.3.1.17
   L-aspartate(1-) + Acetyl-CoA -> H+ + CoA + N-acetyl-L-aspartate(2-)  (mitochondrion)
   Evidence: PMID 11279290

5. aspartate transaminase (ASPTAm), EC 2.6.1.1
   2-Oxoglutarate + L-aspartate(1-) <-> L-glutamate(1-) + Oxaloacetate  (mitochondrion)
   Genes: GOT2
   Evidence: PMID 6930651

6. D-aspartate oxidase, peroxisomal (DASPO1p), EC 1.4.3.1
   O2 + H2O + D-aspartate(1-) -> Hydrogen peroxide + Ammonium + Oxaloacetate  (peroxisome)
   Genes: (DDO) or (DDO)
   Evidence: PMID 12209855, 9820813

7. N-Acetyl-L-aspartate amidohydrolase (NACASPAH), EC 3.5.1.15
   H2O + N-acetyl-L-aspartate(2-) -> L-aspartate(1-) + acetate  (cytosol)
   Genes: (ASPA) or (ACY3)
   Evidence: PMID 8252036

8. RE2642 (RE2642C), EC 3.5.1.14
   H2O + N-acetyl-L-alanine <-> acetate + L-alanine  (cytosol)
   Evidence: PMID 9518469

9. alanine racemase (ALAR), EC 5.1.1.1
   L-alanine <-> D-alanine  (cytosol)
   Genes: PLPBP

10. RE1473 (RE1473C), EC 2.3.2.2
   L-alanine + Reduced glutathione <-> L-cysteinylglycine + gama-L-glutamyl-L-alanine  (cytosol)
   Evidence: PMID 7892271

11. argininosuccinate synthase (ARGSS), EC 6.3.4.5
   ATP(4-) + L-aspartate(1-) + L-citrulline -> H+ + AMP + Diphosphate + N(omega)-(L-Arginino)succinate  (cytosol)
   Genes: (ASS1) or (ASS1)

12. argininosuccinate lyase (ARGSL), EC 4.3.2.1
   N(omega)-(L-Arginino)succinate <-> Fumarate + L-argininium(1+)  (cytosol)
   Genes: ASL
   Evidence: PMID 11747432, 12408190, 3463959

13. asparagine synthase (glutamine-hydrolysing) (ASNS1), EC 6.3.5.4
   H2O + ATP(4-) + L-aspartate(1-) + L-glutamine -> H+ + L-glutamate(1-) + AMP + Diphosphate + L-asparagine  (cytosol)
   Genes: (ASNS) or (ASNS) or (ASNS)
   Evidence: PMID 2564390, 2886907

14. L-Asparagine amidohydrolase Alanine and aspartate metabolism / Cyanoamino acid metabolism / Nitrogen metabolism EC:3.5.1.1 EC:3.5.1.38 (r0127)
   H2O + L-asparagine -> Ammonium + L-aspartate(1-)  (cytosol)
   Genes: GCH1
   Evidence: PMID 4311065, 4894450

15. aspartate transaminase (ASPTA), EC 2.6.1.1
   2-Oxoglutarate + L-aspartate(1-) <-> L-glutamate(1-) + Oxaloacetate  (cytosol)
   Genes: GOT1
   Evidence: PMID 2225456, 6930651

16. RE2031 (RE2031M), EC 2.3.1.1
   Acetyl-CoA + L-alanine <-> H+ + CoA + N-acetyl-L-alanine  (mitochondrion)
   Genes: NAGS
   Evidence: PMID 12459178, 12594532

Genes: AGXT2, ETNPPL, AGXT, PLPBP, ASL, ASS1, ASRGL1, ASNS, GOT1, GOT2, DDO, ASPA, ACY3, GCH1, NAGS